oleanolate biosynthesis in an organism or community that the file does not name
Subsystem of metaCycRxns (SysBioChalmers/RAVEN), a genome-scale metabolic model of an organism or community that the file does not name. It holds 4 reactions.

reaction | equation | compartment | EC | gene rule | PMID
RXN-7570: rxn04330 | Squalene 2,3-oxide => beta-Amyrin | several | 5.4.99.39 | - | -
RXN-13503 | beta-Amyrin + O2 + Red-NADPH-Hemoprotein-Reductases => (3beta)-olean-12-ene-3,28-diol + Flavin + H2O | several | - | - | 22039103
RXN-13504 | (3beta)-olean-12-ene-3,28-diol + O2 + Red-NADPH-Hemoprotein-Reductases => (3beta)-3-hydroxyolean-12-en-28-al + Flavin + 2 H2O | several | - | - | 22039103
RXN-13505 | (3beta)-3-hydroxyolean-12-en-28-al + O2 + Red-NADPH-Hemoprotein-Reductases => Caryophyllin + Flavin + H+ + H2O | several | - | - | 22039103